Pyrimidine catabolism in Helicobacter pylori GAM252T
Subsystem of AGORA2 Helicobacter pylori GAM252T, a genome-scale metabolic model of Helicobacter pylori GAM252T, version 2.01. It holds 11 reactions and 6 genes.
Reactions are grouped by the subsystem they have in other AGORA2 strains.

1. ATP:2-deoxy-5-hydroxymethylcytidine-5-diphosphate phosphotransferase
   2-Deoxy-5-hydroxymethylcytidine-5-diphosphate + ATP ⇌ 2-Deoxy-5-hydroxymethylcytidine-5-triphosphate + ADP  (cytoplasm)
   Genes: WP_000813752.1

2. DUTP Diphosphatase, EC 3.6.1.-, 3.6.1.23, 3.6.1.9
   dUTP + H2O → dUMP + H+ + Diphosphate  (cytoplasm)
   Genes: HMPREF1414_RS02705

3. 5-Nucleotidase (dUMP), EC 3.1.3.5, 3.1.3.89
   dUMP + H2O → Deoxyuridine + phosphate  (cytoplasm)
   Genes: WP_001950188.1 or HMPREF1414_RS07975

4. 5-Nucleotidase (UMP), EC 3.1.3.5
   H2O + UMP → phosphate + Uridine  (cytoplasm)
   Genes: WP_001950188.1

5. 5-Nucleotidase (dCMP), EC 3.1.3.5, 3.1.3.89
   dCMP + H2O → Deoxycytidine + phosphate  (cytoplasm)
   Genes: WP_001950188.1

6. Deoxycytidine Deaminase, EC 3.5.4.5
   Deoxycytidine + H2O + H+ → Deoxyuridine + Ammonium  (cytoplasm)
   Genes: HMPREF1414_RS04430

7. 5-Nucleotidase (CMP), EC 3.1.3.5, 3.1.3.91
   CMP + H2O → Cytidine + phosphate  (cytoplasm)
   Genes: WP_001950188.1

8. Cytidine Deaminase, EC 3.5.4.5
   Cytidine + H2O + H+ → Ammonium + Uridine  (cytoplasm)
   Genes: HMPREF1414_RS04430

9. 5-Nucleotidase (dTMP), EC 3.1.3.35, 3.1.3.5, 3.1.3.89
   dTMP + H2O → phosphate + Thymidine  (cytoplasm)
   Genes: WP_001950188.1

10. 5, 6-Dihydrouracil:NAD+ Oxidoreductase, EC 1.3.1.1
   5,6-dihydrouracil + NAD+ → H+ + NADH + uracil  (cytoplasm)
   Genes: WP_001950281.1

11. 5, 6-Dihydrothymine:NAD+ Oxidoreductase, EC 1.3.1.1
   H+ + NADH + Thymine → 5,6-dihydrothymine + NAD+  (cytoplasm)
   Genes: WP_001950281.1